A KEGG organism pathway
Organism: Janthinobacterium sp. LM6 (Prokaryotes > Bacteria > Betaproteobacteria > Janthinobacterium)
Projected from a reference pathway through KEGG orthologs, so not all of it need apply to this organism.

Reaction sequence 1:
1) L-Methionine => S-Adenosyl-L-methionine. Orthophosphate + Diphosphate + S-Adenosyl-L-methionine <=> ATP + L-Methionine + H2O (R00177, EC 2.5.1.6). Catalysed by S-adenosylmethionine synthetase: BZG29_02775.
2) S-Adenosyl-L-methionine => S-Adenosyl-L-homocysteine. S-Adenosyl-L-methionine + DNA cytosine <=> S-Adenosyl-L-homocysteine + 5-Methylcytosine in DNA (R04858, EC 2.1.1.37). Catalysed by DNA (cytosine-5)-methyltransferase 1: BZG29_02175, BZG29_02180.
3) S-Adenosyl-L-homocysteine => L-Homocysteine. S-Adenosyl-L-homocysteine + H2O <=> Adenosine + L-Homocysteine (R00192, EC 3.13.2.1). Catalysed by adenosylhomocysteinase: BZG29_02780.
4) L-Serine + L-Homocysteine => L-Cystathionine. L-Serine + L-Homocysteine <=> L-Cystathionine + H2O (R01290, EC 4.2.1.22). Catalysed by cystathionine beta-synthase: BZG29_18310.

Reaction sequence 2:
1) L-Serine <=> O-Acetyl-L-serine. L-Serine + Acetyl-CoA <=> O-Acetyl-L-serine + CoA (R00586, EC 2.3.1.30). Catalysed by serine O-acetyltransferase: BZG29_10885, BZG29_03935, BZG29_11565.
2) O-Acetyl-L-serine + Hydrogen sulfide => L-Cysteine. O-Acetyl-L-serine + Hydrogen sulfide <=> L-Cysteine + Acetate (R00897, EC 2.5.1.47). Catalysed by cysteine synthase: BZG29_26145.

Reaction sequence 3 (genes listed for only part of it):
1) L-Aspartate => 4-Phospho-L-aspartate. ATP + L-Aspartate <=> ADP + 4-Phospho-L-aspartate (R00480, EC 2.7.2.4). Catalysed by aspartate kinase: BZG29_10985.
2) 4-Phospho-L-aspartate => L-Aspartate 4-semialdehyde. L-Aspartate 4-semialdehyde + Orthophosphate + NADP+ <=> 4-Phospho-L-aspartate + NADPH + H+ (R02291, EC 1.2.1.11). Catalysed by aspartate-semialdehyde dehydrogenase: BZG29_21955.
3) L-Aspartate 4-semialdehyde <=> L-Homoserine. L-Homoserine + NAD+ <=> L-Aspartate 4-semialdehyde + NADH + H+ (R01773, EC 1.1.1.3). Catalysed by homoserine dehydrogenase: BZG29_21740. Alternatively: L-Homoserine + NADP+ <=> L-Aspartate 4-semialdehyde + NADPH + H+ (R01775, EC 1.1.1.3). Catalysed by homoserine dehydrogenase: BZG29_21740.
4) L-Homoserine <=> O-Succinyl-L-homoserine. Succinyl-CoA + L-Homoserine <=> CoA + O-Succinyl-L-homoserine (R01777, EC 2.3.1.46). Catalysed by homoserine O-acetyltransferase/O-succinyltransferase: BZG29_04610.
5) O-Succinyl-L-homoserine => L-Cystathionine. Reaction R03260. No gene is listed for this step.
6) From the product of step 3: L-Homoserine => O-Phospho-L-homoserine. Reaction R01771. No gene is listed for this step.
7) O-Phospho-L-homoserine => L-Cystathionine. Reaction R13363. No gene is listed for this step.
8) L-Cystathionine => L-Homocysteine. L-Cystathionine + H2O <=> L-Homocysteine + Ammonia + Pyruvate (R01286, EC 4.4.1.13). Catalysed by cysteine-S-conjugate beta-lyase: BZG29_17875.
9) L-Homocysteine => L-Methionine. 5-Methyltetrahydrofolate + L-Homocysteine <=> Tetrahydrofolate + L-Methionine (R00946, EC 2.1.1.13). Catalysed by 5-methyltetrahydrofolate--homocysteine methyltransferase: BZG29_04820. Alternatively: 5-Methyltetrahydropteroyltri-L-glutamate + L-Homocysteine <=> Tetrahydropteroyltri-L-glutamate + L-Methionine (R04405, EC 2.1.1.14). Catalysed by 5-methyltetrahydropteroyltriglutamate--homocysteine methyltransferase: BZG29_01370, BZG29_02025, BZG29_18165.

Further reactions:
S-Adenosyl-L-methionine => S-Adenosylmethioninamine. S-Adenosyl-L-methionine + H+ <=> S-Adenosylmethioninamine + CO2 (R00178, EC 4.1.1.50). Catalysed by S-adenosylmethionine decarboxylase: BZG29_01610.
S-Adenosylmethioninamine => 5'-Methylthioadenosine. S-Adenosylmethioninamine + Putrescine <=> 5'-Methylthioadenosine + Spermidine (R01920, EC 2.5.1.16). Catalysed by spermidine synthase: BZG29_01630, BZG29_11920.
5'-Methylthioadenosine => 5-Methylthio-D-ribose. 5'-Methylthioadenosine + H2O <=> Adenine + 5-Methylthio-D-ribose (R01401, EC 3.2.2.9). Catalysed by adenosylhomocysteine nucleosidase: BZG29_01480.
5'-Methylthioadenosine => S-Methyl-5-thio-D-ribose 1-phosphate. 5'-Methylthioadenosine + Orthophosphate <=> Adenine + S-Methyl-5-thio-D-ribose 1-phosphate (R01402, EC 2.4.2.28). Catalysed by purine-nucleoside/S-methyl-5'-thioadenosine phosphorylase / adenosine deaminase: BZG29_17900.
4-Methylthio-2-oxobutanoic acid => L-Methionine. 4-Methylthio-2-oxobutanoic acid + L-Glutamate <=> L-Methionine + 2-Oxoglutarate (R07396, EC 2.6.1.57). Catalysed by aromatic-amino-acid transaminase: BZG29_21150.
S-Adenosyl-L-homocysteine => S-Ribosyl-L-homocysteine. S-Adenosyl-L-homocysteine + H2O <=> S-Ribosyl-L-homocysteine + Adenine (R00194, EC 3.2.2.9). Catalysed by adenosylhomocysteine nucleosidase: BZG29_01480.
L-Cystathionine <=> L-Cysteine. L-Cystathionine + H2O <=> L-Cysteine + Ammonia + 2-Oxobutanoate (R01001, EC 4.4.1.1). Catalysed by cystathionine gamma-lyase: BZG29_18315.
Methanethiol => L-Methionine. O-Acetyl-L-homoserine + Methanethiol <=> L-Methionine + Acetate (R00651, EC 2.5.1.49). Catalysed by O-acetylhomoserine (thiol)-lyase: BZG29_17290, BZG29_21900, BZG29_11385.
L-Homoserine => O-Acetyl-L-homoserine. Acetyl-CoA + L-Homoserine <=> CoA + O-Acetyl-L-homoserine (R01776, EC 2.3.1.31). Catalysed by homoserine O-acetyltransferase/O-succinyltransferase: BZG29_04610.
O-Acetyl-L-homoserine => L-Homocysteine. O-Acetyl-L-homoserine + Hydrogen sulfide <=> L-Homocysteine + Acetate (R01287, EC 2.5.1.49). Catalysed by O-acetylhomoserine (thiol)-lyase: BZG29_17290, BZG29_21900, BZG29_11385.
O-Acetyl-L-homoserine => L-Homocysteine. O-Acetyl-L-homoserine + Thiosulfate + Thioredoxin + H+ <=> L-Homocysteine + Sulfite + Thioredoxin disulfide + Acetate (R02026). Catalysed by O-acetylhomoserine (thiol)-lyase: BZG29_17290, BZG29_21900, BZG29_11385.
2-Oxobutanoate <=> (S)-2-Aminobutanoate. (S)-2-Aminobutanoate + 2-Oxoglutarate <=> 2-Oxobutanoate + L-Glutamate (R10991, EC 2.6.1.42). Catalysed by branched-chain amino acid aminotransferase: BZG29_12210.
(S)-2-Aminobutanoate => gamma-L-Glutamyl-L-2-aminobutyrate. ATP + L-Glutamate + (S)-2-Aminobutanoate <=> ADP + Orthophosphate + gamma-L-Glutamyl-L-2-aminobutyrate (R10993, EC 6.3.2.2). Catalysed by glutamate---cysteine ligase: BZG29_01975, BZG29_04585.
gamma-L-Glutamyl-L-2-aminobutyrate => Ophthalmate. ATP + gamma-L-Glutamyl-L-2-aminobutyrate + Glycine <=> ADP + Orthophosphate + Ophthalmate (R10994, EC 6.3.2.3). Catalysed by glutathione synthase: BZG29_04590.
L-Cysteine <=> Pyruvate. L-Cysteine + H2O <=> Hydrogen sulfide + Pyruvate + Ammonia (R00782, EC 4.4.1.1, 4.4.1.13). Catalysed by cystathionine gamma-lyase: BZG29_18315; cysteine-S-conjugate beta-lyase: BZG29_17875.
3-Sulfino-L-alanine <=> L-Alanine + Sulfur dioxide (R00863, EC 4.1.1.12). Catalysed by aspartate 4-decarboxylase: BZG29_11315.
Mercaptopyruvate => Pyruvate. Mercaptopyruvate + Thioredoxin <=> Hydrogen sulfide + Pyruvate + Thioredoxin disulfide (R03105, EC 2.8.1.2). Catalysed by thiosulfate/3-mercaptopyruvate sulfurtransferase: BZG29_05155.
L-Cystine => Thiocysteine. L-Cystine + H2O <=> Pyruvate + Ammonia + Thiocysteine (R02408, EC 4.4.1.1, 4.4.1.13). Catalysed by cystathionine gamma-lyase: BZG29_18315; cysteine-S-conjugate beta-lyase: BZG29_17875.
L-Serine => Dehydroalanine. L-Serine <=> Dehydroalanine + H2O (R00590, EC 4.3.1.17). Catalysed by L-serine dehydratase: BZG29_14295; L-serine/L-threonine ammonia-lyase: BZG29_19410.
O-Phospho-L-serine <=> 3-Phosphonooxypyruvate. O-Phospho-L-serine + 2-Oxoglutarate <=> 3-Phosphonooxypyruvate + L-Glutamate (R04173, EC 2.6.1.52). Catalysed by phosphoserine aminotransferase: BZG29_07660.
3-Phosphonooxypyruvate <=> 3-Phospho-D-glycerate. 3-Phospho-D-glycerate + NAD+ <=> 3-Phosphonooxypyruvate + NADH + H+ (R01513, EC 1.1.1.95). Catalysed by D-3-phosphoglycerate dehydrogenase / 2-oxoglutarate reductase: BZG29_00265.
O-Phospho-L-serine => L-Cysteine. O-Phospho-L-serine + Hydrogen sulfide <=> L-Cysteine + Orthophosphate (R07274, EC 2.5.1.47). Catalysed by cysteine synthase: BZG29_26145.
O-Acetyl-L-serine => S-Sulfo-L-cysteine. O-Acetyl-L-serine + Thiosulfate <=> S-Sulfo-L-cysteine + Acetate (R03132, EC 2.5.1.144). Catalysed by S-sulfo-L-cysteine synthase (O-acetyl-L-serine-dependent): BZG29_07735.
L-Methionine S-oxide => L-Methionine. L-Methionine + Thioredoxin disulfide + H2O <=> L-Methionine S-oxide + Thioredoxin (R02025, EC 1.8.4.14). Catalysed by L-methionine (R)-S-oxide reductase: BZG29_22100.
(2R)-3-Sulfolactate <=> 3-Sulfopyruvate. (2R)-3-Sulfolactate + NAD+ <=> 3-Sulfopyruvate + NADH + H+ (R07136, EC 1.1.1.37). Catalysed by malate dehydrogenase: BZG29_21430.

Compounds on the reference map, across all species:
S-Adenosyl-L-methionine; S-Adenosyl-L-homocysteine; Pyruvate; L-Alanine; L-Aspartate; Glutathione; Sulfate; L-Serine; L-Methionine; Sulfite; L-Cysteine; 2-Oxobutanoate; L-Homocysteine; 5'-Methylthioadenosine; 3-Phospho-D-glycerate; L-Homoserine; Hydrogen sulfide; Methanethiol; L-Aspartate 4-semialdehyde; L-Cystine; L-Cysteate; 3-Sulfino-L-alanine; D-Cysteine; Mercaptopyruvate; O-Acetyl-L-serine; O-Phospho-L-serine; O-Acetyl-L-homoserine; O-Succinyl-L-homoserine; S-Adenosylmethioninamine; 4-Methylthio-2-oxobutanoic acid; 1-Aminocyclopropane-1-carboxylate; L-Homocystine; Thiocysteine; Dehydroalanine; L-Cystathionine; (S)-2-Aminobutanoate; L-Methionine S-oxide; 4-Phospho-L-aspartate; 5-Methylthio-D-ribose; N-Formylmethionine; 3-Phosphonooxypyruvate; S-Inosyl-L-homocysteine; S-Ribosyl-L-homocysteine; S-Methyl-5-thio-D-ribose 1-phosphate; S-Methyl-5-thio-D-ribulose 1-phosphate; Nicotianamine; Aminoacyl-L-methionine; S-Glutathionyl-L-cysteine; 3-Sulfinylpyruvate; 3-Sulfopyruvate; 3-Mercaptolactate; S-Sulfo-L-cysteine; Ethylene; 3-(Methylthio)propanoate; Sulfur dioxide; 1-Deoxy-D-xylulose 5-phosphate; HSO3-; (S)-3-Sulfolactate; (2R)-3-Sulfolactate; 1,2-Dihydroxy-5-(methylthio)pent-1-en-3-one; 2,3-Diketo-5-methylthiopentyl-1-phosphate; 2-Hydroxy-3-keto-5-methylthiopentenyl-1-phosphate; N-Acyl-L-homoserine lactone; 5'-S-Methyl-5'-thioinosine; gamma-L-Glutamyl-L-2-aminobutyrate; Ophthalmate; S-Methyl-1-thio-D-xylulose 5-phosphate

This pathway is Cysteine and methionine metabolism - Janthinobacterium sp. LM6.
KEGG pathway jal00270
Class: Metabolism > Amino acid metabolism

Cysteine and methionine are sulfur-containing amino acids. Cysteine is synthesized from serine through different pathways in different organism groups. In bacteria and plants, cysteine is converted from serine (via acetylserine) by transfer of hydrogen sulfide. In animals, methionine-derived homocysteine is used as sulfur source and its condensation product with serine (cystathionine) is converted to cysteine. Cysteine is metabolized to pyruvate in multiple routes. Methionine is an essential amino acid, which animals cannot synthesize. In bacteria and plants, methionine is synthesized from aspartate. S-Adenosylmethionine (SAM), synthesized from methionine and ATP, is a methyl group donor in many important transfer reactions including DNA methylation for regulation of gene expression. SAM may also be used to regenerate methionine in the methionine salvage pathway.

Modules complete in this genome:
Cysteine biosynthesis, serine => cysteine (M00021)
Methionine degradation (M00035)
Cysteine biosynthesis, homocysteine + serine => cysteine (M00338)

Related pathways:
Glycolysis / Gluconeogenesis; Alanine, aspartate and glutamate metabolism; Glycine, serine and threonine metabolism; Valine, leucine and isoleucine biosynthesis; Taurine and hypotaurine metabolism; Glutathione metabolism; Pyruvate metabolism; Propanoate metabolism; Pantothenate and CoA biosynthesis; Terpenoid backbone biosynthesis; Sulfur metabolism
